One subsystem of 2702.151 (emmamglass/bacterialvaginosis_interactions), a genome-scale metabolic model of Gardnerella vaginalis: 18 reactions and 20 genes.
The model file names no subsystems; reactions are grouped by the subsystem or pathway that their identifiers have in BiGG, VMH, KEGG or MetaCyc, so a group may be only a fragment of its pathway.
The model names genes by KEGG entries, such as gva:HMPREF0424_0141. These are probably homologs, not this organism's own genes.

1. Homoserine O-Succinyltransferase, EC 2.3.1.46
   Succinyl-CoA + L-Homoserine -> O-Succinyl-L-homoserine + CoA  (cytosol)
   Genes: gva:HMPREF0424_0141

2. Acetyl-CoA:L-homoserine O-acetyltransferase, EC 2.3.1.31
   Acetyl-CoA + L-Homoserine -> CoA + O-Acetyl-L-homoserine  (cytosol)
   Genes: gva:HMPREF0424_0141

3. O-Acetyl-L-Homoserine:Hydrogen Sulfide S-(3-Amino-3-Carboxypropyl)Transferase, EC 2.5.1.49, 4.2.99.10
   H2S + O-Acetyl-L-homoserine -> Acetate + Homocysteine  (cytosol)
   Genes: gva:HMPREF0424_0640

4. 5-Methyltetrahydropteroyltriglutamate---Homocysteine S-Methyltransferase, EC 2.1.1.14
   Homocysteine + 5-Methyltetrahydropteroyltri-L-glutamate -> Tetrahydropteroyltri-L-glutamate + L-Methionine  (cytosol)
   Genes: gva:HMPREF0424_0934

5. Methionine Adenosyltransferase, EC 2.5.1.6
   L-Methionine + H2O + ATP -> PPi + Phosphate + S-Adenosyl-L-methionine + H+  (cytosol)
   Genes: geq:CG018_04705 or gva:HMPREF0424_0913

6. DNA (cytosine-5-)-methyltransferase, EC 2.1.1.37
   S-Adenosyl-L-methionine + DNA cytosine <-> S-Adenosyl-homocysteine + DNA 5-methylcytosine + H+  (cytosol)
   Genes: ank:AnaeK_3948 or mani:DP067_03585 or gva:HMPREF0424_0082 or gva:HMPREF0424_0535

7. S-Adenosyl-L-homocysteine homocysteinylribohydrolase, EC 3.2.2.9
   H2O + S-Adenosyl-homocysteine <-> S-Ribosylhomocysteine + Adenine  (cytosol)
   Genes: gva:HMPREF0424_0220

8. 5'-methylthioadenosine nucleosidase, EC 3.2.2.16, 3.2.2.9
   5-Methylthioadenosine + H2O <-> 5-Methylthio-D-ribose + Adenine  (cytosol)
   Genes: gva:HMPREF0424_0220

9. S-(5-deoxy-D-ribos-5-yl)-L-homocysteine homocysteine-lyase[(4S)-4,5-dihydroxypentan-2,3-dione-forming], EC 4.4.1.21
   S-Ribosylhomocysteine -> N-(3-Oxododecanoyl)homoserine lactone + Homocysteine  (cytosol)
   Genes: gva:HMPREF0424_1054

10. 5-Methyltetrahydrofolate:L-homocysteine S-methyltransferase, EC 2.1.1.13
   Homocysteine + 5-Methyltetrahydrofolate <-> L-Methionine + Tetrahydrofolate  (cytosol)
   Genes: daa:AKL17_2636

11. Serine Acetyltransferase, EC 2.3.1.30
   Acetyl-CoA + L-Serine <-> CoA + O-Acetyl-L-serine  (cytosol)
   Genes: gvh:HMPREF9231_0552 or mpl:Mpal_1220

12. Cysteine Synthase, EC 2.5.1.47, 2.5.1.65
   H2S + O-Acetyl-L-serine -> Acetate + L-Cysteine  (cytosol)
   Genes: pfla:Pflav_073950 or gvg:HMPREF0421_21031

13. CGT, EC 2.6.1.1, 2.6.1.3
   Mercaptopyruvate + L-Glutamate <-> 2-Oxoglutarate + L-Cysteine  (cytosol)
   Genes: gva:HMPREF0424_1220

14. L-Cysteate:2-oxoglutarate aminotransferase, EC 2.6.1.1
   L-Cysteate + 2-Oxoglutarate <-> L-Glutamate + 3-Sulfopyruvate  (cytosol)
   Genes: gva:HMPREF0424_1220

15. 3-Sulfino-L-Alanine:2-Oxoglutarate Aminotransferase, EC 2.6.1.1
   3-Sulfinoalanine + 2-Oxoglutarate <-> 3-Sulfinopyruvate + L-Glutamate  (cytosol)
   Genes: gva:HMPREF0424_1220

16. (R)-2-hydroxyacid:NAD+ oxidoreductase, EC 1.1.1.272, 1.1.1.337
   (2R)-3-Sulfolactate + NAD <-> 3-Sulfopyruvate + NADH + H+  (cytosol)
   Genes: gva:HMPREF0424_0584

17. L-Serine hydro-lyase (deaminating), EC 4.3.1.17
   L-Serine <-> Dehydroalanine + H2O  (cytosol)
   Genes: gva:HMPREF0424_0569

18. 3-Mercaptolactate:NAD+ oxidoreductase, EC 1.1.1.27
   3-Mercaptolactate + NAD <-> NADH + H+ + Mercaptopyruvate  (cytosol)
   Genes: gva:HMPREF0424_0663

Subsystem: Cysteine and methionine metabolism